MAGs_co_1157 (ParkinsonLab/ChickenGIT_modeling): adenine and adenosine salvage V
Organism: an organism or community that the file does not name
3 reactions and 1 gene.

1. Deoxyguanosine:orthophosphate ribosyltransferase (rxn01446_c0), EC 2.4.2.2, 2.4.2.4
   Phosphate + Deoxyguanosine ⇌ deoxyribose-1-phosphate + Guanine  (cytosol)
   Genes: MAGs_co_1157_fna11_34137_35429
   KEGG R01969; MetaNetX MNXR103346

2. deoxyuridine:orthophosphate 2-deoxy-D-ribosyltransferase (rxn01799_c0), EC 2.4.2.2, 2.4.2.4
   Phosphate + Deoxyuridine ⇌ Uracil + deoxyribose-1-phosphate  (cytosol)
   Genes: MAGs_co_1157_fna11_34137_35429
   KEGG R02484; MetaNetX MNXR97818

3. Deoxyinosine:orthophosphate ribosyltransferase (rxn01985_c0), EC 2.4.2.2, 2.4.2.4
   Phosphate + Deoxyinosine ⇌ HYXN + deoxyribose-1-phosphate  (cytosol)
   Genes: MAGs_co_1157_fna11_34137_35429
   KEGG R02748; MetaNetX MNXR103348